beta-Alanine metabolism - Ornithobacterium rhinotracheale ORT-UMN 88
KEGG pathway ori00410
Organism: Ornithobacterium rhinotracheale ORT-UMN 88 (Prokaryotes > Bacteria > Bacteroidota > Ornithobacterium)
Projected from a reference pathway through KEGG orthologs, so not all of it need apply to this organism.
Class: Metabolism > Metabolism of other amino acids

Reactions:
- beta-Alanine => Pantothenate. ATP + (R)-Pantoate + beta-Alanine <=> AMP + Diphosphate + Pantothenate (R02473, EC 6.3.2.1). Catalysed by pantoate--beta-alanine ligase: Q785_06340.
- L-Aspartate => beta-Alanine. L-Aspartate <=> beta-Alanine + CO2 (R00489, EC 4.1.1.11). Catalysed by aspartate 1-decarboxylase: Q785_06350.
